One subsystem of HB (cumbof/muODE), a genome-scale metabolic model of an organism or community that the file does not name: 9 reactions and 2 genes.

1. L-Aspartate:2-oxoglutarate aminotransferase, EC 2.6.1.1, 2.6.1.57, 2.6.1.27
   2-Oxoglutarate + L-Aspartate <-> L-Glutamate + Oxaloacetate  (cytosol)
   Genes: DS996843_1_130 or DS996848_1_51
   KEGG R00355; MetaNetX MNXR96079

2. L-Tryptophan:2-oxoglutarate aminotransferase, EC 2.6.1.1, 2.6.1.57, 2.6.1.27
   2-Oxoglutarate + L-Tryptophan <-> L-Glutamate + Indolepyruvate  (cytosol)
   Genes: DS996843_1_130 or DS996848_1_51
   KEGG R00684; MetaNetX MNXR104947

3. L-Phenylalanine:2-oxoglutarate aminotransferase, EC 2.6.1.1, 2.6.1.57, 2.6.1.27
   2-Oxoglutarate + L-Phenylalanine <-> L-Glutamate + Phenylpyruvate  (cytosol)
   Genes: DS996843_1_130 or DS996848_1_51
   MetaNetX MNXR102631

4. L-Tyrosine:2-oxoglutarate aminotransferase, EC 2.6.1.1, 2.6.1.57, 2.6.1.27
   2-Oxoglutarate + L-Tyrosine <-> L-Glutamate + p-hydroxyphenylpyruvate  (cytosol)
   Genes: DS996843_1_130 or DS996848_1_51
   KEGG R00734; MetaNetX MNXR105000

5. L-Cysteine:2-oxoglutarate aminotransferase, EC 2.6.1.1, 2.6.1.57, 2.6.1.27
   2-Oxoglutarate + L-Cysteine <-> L-Glutamate + Mercaptopyruvate  (cytosol)
   Genes: DS996843_1_130 or DS996848_1_51
   KEGG R00895, R00896; MetaNetX MNXR96990

6. L-Cysteate:2-oxoglutarate aminotransferase, EC 2.6.1.1, 2.6.1.57, 2.6.1.27
   2-Oxoglutarate + L-Cysteate <-> L-Glutamate + 3-Sulfopyruvate  (cytosol)
   Genes: DS996843_1_130 or DS996848_1_51
   KEGG R02433; MetaNetX MNXR95161

7. 3-Sulfino-L-alanine:2-oxoglutarate aminotransferase, EC 2.6.1.1, 2.6.1.57, 2.6.1.27
   2-Oxoglutarate + 3-Sulfinoalanine <-> L-Glutamate + 3-Sulfinopyruvate  (cytosol)
   Genes: DS996843_1_130 or DS996848_1_51
   KEGG R02619; MetaNetX MNXR107620

8. 5-Hydroxy-L-tryptophan:2-oxoglutarate aminotransferase, EC 2.6.1.1, 2.6.1.57, 2.6.1.27
   2-Oxoglutarate + 5-Hydroxy-L-tryptophan <-> L-Glutamate + 5-Hydroxyindolepyruvate  (cytosol)
   Genes: DS996843_1_130 or DS996848_1_51
   MetaNetX MNXR107675

9. L-erythro-4-Hydroxyglutamate:2-oxoglutarate aminotransferase, EC 2.6.1.1, 2.6.1.57, 2.6.1.27
   2-Oxoglutarate + (2S,4R)-2-amino-4-hydroxypentanedioate <-> L-Glutamate + (2R)-2-hydroxy-4-oxopentanedioate  (cytosol)
   Genes: DS996843_1_130 or DS996848_1_51

Subsystem: indole-3-acetate biosynthesis VI (bacteria)